Metabolic pathways - Alteromonas mediterranea DE (part 3 of 4)
KEGG pathway amc01100
Organism: Alteromonas mediterranea DE (Prokaryotes > Bacteria > other Gammaproteobacteria > Alteromonas)
The steps and any description are KEGG's general ones. This genome's genes are matched to them by orthology.
Only part of this genome's gene assignments is listed here.

Further reactions
  5'-Methylthioadenosine <=> 5-Methylthio-D-ribose. 5'-Methylthioadenosine + H2O <=> Adenine + 5-Methylthio-D-ribose (R01401, EC 3.2.2.9). Catalysed by adenosylhomocysteine nucleosidase: MADE_1015805.
  Uroporphyrinogen III <=> Precorrin 2. 2 S-Adenosyl-L-methionine + Uroporphyrinogen III <=> 2 S-Adenosyl-L-homocysteine + Precorrin 2 (R03194, EC 2.1.1.107). Catalysed by uroporphyrin-III C-methyltransferase: MADE_1000730.
  5-Phospho-alpha-D-ribose 1-diphosphate + L-Glutamine <=> 5-Phosphoribosylamine. 5-Phosphoribosylamine + Diphosphate + L-Glutamate <=> L-Glutamine + 5-Phospho-alpha-D-ribose 1-diphosphate + H2O (R01072, EC 2.4.2.14). Catalysed by amidophosphoribosyltransferase: MADE_1009930.
  5'-Phosphoribosylglycinamide <=> 5'-Phosphoribosyl-N-formylglycinamide. 10-Formyltetrahydrofolate + 5'-Phosphoribosylglycinamide <=> Tetrahydrofolate + 5'-Phosphoribosyl-N-formylglycinamide (R04325, EC 2.1.2.2). Catalysed by phosphoribosylglycinamide formyltransferase 1: purN (MADE_1010885).
  5'-Phosphoribosyl-N-formylglycinamide <=> 2-(Formamido)-N1-(5'-phosphoribosyl)acetamidine. ATP + 5'-Phosphoribosyl-N-formylglycinamide + L-Glutamine + H2O <=> ADP + Orthophosphate + 2-(Formamido)-N1-(5'-phosphoribosyl)acetamidine + L-Glutamate (R04463, EC 6.3.5.3). Catalysed by phosphoribosylformylglycinamidine synthase: MADE_1005435.
  Aminoimidazole ribotide <=> 5-Carboxyamino-1-(5-phospho-D-ribosyl)imidazole. ATP + Aminoimidazole ribotide + HCO3- <=> ADP + Orthophosphate + 5-Carboxyamino-1-(5-phospho-D-ribosyl)imidazole (R07404, EC 6.3.4.18). Catalysed by 5-(carboxyamino)imidazole ribonucleotide synthase: MADE_1002885.
  5-Phospho-alpha-D-ribose 1-diphosphate <=> 1-(5-Phospho-D-ribosyl)-ATP. 1-(5-Phospho-D-ribosyl)-ATP + Diphosphate <=> ATP + 5-Phospho-alpha-D-ribose 1-diphosphate (R01071, EC 2.4.2.17). Catalysed by ATP phosphoribosyltransferase: hisG (MADE_1012295).
  3-(Imidazol-4-yl)-2-oxopropyl phosphate <=> L-Histidinol phosphate. L-Histidinol phosphate + 2-Oxoglutarate <=> 3-(Imidazol-4-yl)-2-oxopropyl phosphate + L-Glutamate (R03243, EC 2.6.1.9). Catalysed by histidinol-phosphate aminotransferase: MADE_1012305, MADE_1013580, MADE_1016640.
  L-Histidinol <=> L-Histidinal. L-Histidinol + NAD+ <=> L-Histidinal + NADH + H+ (R03012, EC 1.1.1.23). Catalysed by histidinol dehydrogenase: hisD (MADE_1012300).
  L-Histidinal <=> L-Histidine. L-Histidinal + H2O + NAD+ <=> L-Histidine + NADH + H+ (R01163, EC 1.1.1.23). Catalysed by histidinol dehydrogenase: hisD.
  D-Glycerate <=> 2-Phospho-D-glycerate. D-Glycerate + ATP <=> 2-Phospho-D-glycerate + ADP (R08572, EC 2.7.1.165). Catalysed by glycerate 2-kinase: MADE_000001022625.
  UDP-3-O-(3-hydroxytetradecanoyl)-N-acetylglucosamine <=> UDP-3-O-(3-hydroxytetradecanoyl)-D-glucosamine. UDP-3-O-(3-hydroxytetradecanoyl)-N-acetylglucosamine + H2O <=> UDP-3-O-(3-hydroxytetradecanoyl)-D-glucosamine + Acetate (R04587, EC 3.5.1.108). Catalysed by UDP-3-O-[3-hydroxymyristoyl] N-acetylglucosamine deacetylase: lpxC (MADE_1015120).
  UDP-3-O-(3-hydroxytetradecanoyl)-D-glucosamine <=> UDP-2,3-bis(3-hydroxytetradecanoyl)glucosamine. UDP-3-O-(3-hydroxytetradecanoyl)-D-glucosamine + (3R)-3-Hydroxytetradecanoyl-[acyl-carrier protein] <=> UDP-2,3-bis(3-hydroxytetradecanoyl)glucosamine + Acyl-carrier protein (R04550, EC 2.3.1.191). Catalysed by UDP-3-O-[3-hydroxymyristoyl] glucosamine N-acyltransferase: lpxD (MADE_1012465).
  UDP-2,3-bis(3-hydroxytetradecanoyl)glucosamine + Lipid X <=> Lipid A disaccharide. UDP-2,3-bis(3-hydroxytetradecanoyl)glucosamine + Lipid X <=> UDP + Lipid A disaccharide (R04606, EC 2.4.1.182). Catalysed by lipid-A-disaccharide synthase: lpxB (MADE_1005380).
  Lipid A disaccharide <=> 2,3,2'3'-Tetrakis(3-hydroxytetradecanoyl)-D-glucosaminyl-1,6-beta-D-glucosamine 1,4'-bisphosphate. ATP + Lipid A disaccharide <=> ADP + 2,3,2'3'-Tetrakis(3-hydroxytetradecanoyl)-D-glucosaminyl-1,6-beta-D-glucosamine 1,4'-bisphosphate (R04657, EC 2.7.1.130). Catalysed by tetraacyldisaccharide 4'-kinase: MADE_1009410.
  alpha-D-Glucose 6-phosphate <=> beta-D-Glucose 6-phosphate (R02739, EC 5.1.3.15). Catalysed by glucose-6-phosphate 1-epimerase: MADE_1011680.
  Malonyl-[acp] methyl ester <=> 3-Ketoglutaryl-[acp] methyl ester. Malonyl-[acp] methyl ester + Malonyl-[acyl-carrier protein] <=> 3-Ketoglutaryl-[acp] methyl ester + CO2 + Acyl-carrier protein (R10115, EC 2.3.1.179, 2.3.1.41). Catalysed by 3-oxoacyl-[acyl-carrier-protein] synthase I: MADE_1011950; 3-oxoacyl-[acyl-carrier-protein] synthase II: MADE_1008710.
  3-Hydroxyglutaryl-[acp] methyl ester <=> Enoylglutaryl-[acp] methyl ester. 3-Hydroxyglutaryl-[acp] methyl ester <=> Enoylglutaryl-[acp] methyl ester + H2O (R10117, EC 4.2.1.59). Catalysed by 3-hydroxyacyl-[acyl-carrier-protein] dehydratase: MADE_1005370.
  Glutaryl-[acp] methyl ester <=> 3-Ketopimeloyl-[acp] methyl ester. Glutaryl-[acp] methyl ester + Malonyl-[acyl-carrier protein] <=> 3-Ketopimeloyl-[acp] methyl ester + CO2 + Acyl-carrier protein (R10119, EC 2.3.1.179, 2.3.1.41). Catalysed by 3-oxoacyl-[acyl-carrier-protein] synthase I: MADE_1011950; 3-oxoacyl-[acyl-carrier-protein] synthase II: MADE_1008710.
  3-Hydroxypimeloyl-[acp] methyl ester <=> Enoylpimeloyl-[acp] methyl ester. 3-Hydroxypimeloyl-[acp] methyl ester <=> Enoylpimeloyl-[acp] methyl ester + H2O (R10121, EC 4.2.1.59). Catalysed by 3-hydroxyacyl-[acyl-carrier-protein] dehydratase: MADE_1005370.
  Sulfur-carrier protein <=> Adenylyl-[sulfur-carrier protein]. Sulfur-carrier protein + ATP <=> Adenylyl-[sulfur-carrier protein] + Diphosphate (R07459, EC 2.7.7.73). Catalysed by sulfur carrier protein ThiS adenylyltransferase: MADE_1000710.
  L-Tyrosine <=> Iminoglycine. L-Tyrosine + S-Adenosyl-L-methionine + Reduced acceptor <=> Iminoglycine + 4-Cresol + 5'-Deoxyadenosine + L-Methionine + Acceptor (R10246, EC 4.1.99.19). Catalysed by 2-iminoacetate synthase: thiH (MADE_1000695).
  1-Deoxy-D-xylulose 5-phosphate + Iminoglycine + Thiocarboxy-[sulfur-carrier protein] <=> 2-[(2R,5Z)-2-Carboxy-4-methylthiazol-5(2H)-ylidene]ethyl phosphate. 1-Deoxy-D-xylulose 5-phosphate + Iminoglycine + Thiocarboxy-[sulfur-carrier protein] <=> 2-[(2R,5Z)-2-Carboxy-4-methylthiazol-5(2H)-ylidene]ethyl phosphate + Sulfur-carrier protein + 2 H2O (R10247, EC 2.8.1.10). Catalysed by thiazole synthase: MADE_1000700.
  Thiamin monophosphate <=> Thiamin diphosphate. ATP + Thiamin monophosphate <=> ADP + Thiamin diphosphate (R00617, EC 2.7.4.16). Catalysed by thiamine-monophosphate kinase: MADE_1012425.
  Demethylmenaquinol <=> Menaquinol. Demethylmenaquinol + S-Adenosyl-L-methionine <=> Menaquinol + S-Adenosyl-L-homocysteine (R09736, EC 2.1.1.163). Catalysed by demethylmenaquinone methyltransferase / 2-methoxy-6-polyprenyl-1,4-benzoquinol methylase: ubiE (MADE_1018155).
  4-Hydroxybenzoate + all-trans-Polyprenyl diphosphate <=> 4-Hydroxy-3-polyprenylbenzoate. all-trans-Polyprenyl diphosphate + 4-Hydroxybenzoate <=> 4-Hydroxy-3-polyprenylbenzoate + Diphosphate (R05000, EC 2.5.1.39). Catalysed by 4-hydroxybenzoate polyprenyltransferase: ubiA (MADE_1000345).
  2-Methoxy-6-all-trans-polyprenyl-1,4-benzoquinol <=> 5-Methoxy-2-methyl-3-(all-trans-polyprenyl)benzene-1,4-diol. S-Adenosyl-L-methionine + 2-Methoxy-6-all-trans-polyprenyl-1,4-benzoquinol <=> S-Adenosyl-L-homocysteine + 5-Methoxy-2-methyl-3-(all-trans-polyprenyl)benzene-1,4-diol (R09737, EC 2.1.1.201). Catalysed by demethylmenaquinone methyltransferase / 2-methoxy-6-polyprenyl-1,4-benzoquinol methylase: ubiE.
  5-Carboxy-2-pentenoyl-CoA <=> (3S)-3-Hydroxyadipyl-CoA. 5-Carboxy-2-pentenoyl-CoA + H2O <=> (3S)-3-Hydroxyadipyl-CoA (R06942, EC 4.2.1.17). Catalysed by 3-hydroxyacyl-CoA dehydrogenase / enoyl-CoA hydratase / 3-hydroxybutyryl-CoA epimerase: fadJ; 3-hydroxyacyl-CoA dehydrogenase / enoyl-CoA hydratase / 3-hydroxybutyryl-CoA epimerase / enoyl-CoA isomerase: fadB.
  (3S)-3-Hydroxyadipyl-CoA <=> 3-Oxoadipyl-CoA. (3S)-3-Hydroxyadipyl-CoA + NAD+ <=> 3-Oxoadipyl-CoA + NADH + H+ (R06941, EC 1.1.1.35). Catalysed by 3-hydroxyacyl-CoA dehydrogenase / enoyl-CoA hydratase / 3-hydroxybutyryl-CoA epimerase: fadJ; 3-hydroxyacyl-CoA dehydrogenase / enoyl-CoA hydratase / 3-hydroxybutyryl-CoA epimerase / enoyl-CoA isomerase: fadB.
  Coproporphyrin III <=> Fe-coproporphyrin III. Fe-coproporphyrin III + 2 H+ <=> Coproporphyrin III + Fe2+ (R11329, EC 4.99.1.9). Catalysed by protoporphyrin/coproporphyrin ferrochelatase: hemH.
  Oxaloacetate <=> L-Aspartate. L-Aspartate + 2-Oxoglutarate <=> Oxaloacetate + L-Glutamate (R00355, EC 2.6.1.1). Catalysed by aspartate aminotransferase: MADE_1013705.
  Pyruvate <=> L-Alanine. L-Alanine + 2-Oxoglutarate <=> Pyruvate + L-Glutamate (R00258, EC 2.6.1.2). Catalysed by alanine-synthesizing transaminase: MADE_1013410.
  Anthraniloyl-CoA <=> 2-Methylquinolin-4-ol. Anthraniloyl-CoA + 2 Malonyl-CoA <=> 2-Methylquinolin-4-ol + 3 CO2 + 3 CoA (R12049, EC 2.3.1.-). Catalysed by acyl carrier protein: acpP (MADE_1008705).
  Indoleglycerol phosphate <=> Indole. Indoleglycerol phosphate <=> Indole + D-Glyceraldehyde 3-phosphate (R02340, EC 4.2.1.20). Catalysed by tryptophan synthase beta chain: MADE_1006880.
  7-Cyano-7-carbaguanine <=> 7-Aminomethyl-7-carbaguanine. 7-Aminomethyl-7-carbaguanine + 2 NADP+ <=> 7-Cyano-7-carbaguanine + 2 NADPH + 2 H+ (R07605, EC 1.7.1.13). Catalysed by 7-cyano-7-deazaguanine reductase: queF (MADE_1004900).
  Phosphoenolpyruvate + D-Erythrose 4-phosphate <=> 2-Dehydro-3-deoxy-D-arabino-heptonate 7-phosphate. Phosphoenolpyruvate + D-Erythrose 4-phosphate + H2O <=> 2-Dehydro-3-deoxy-D-arabino-heptonate 7-phosphate + Orthophosphate (R01826, EC 2.5.1.54). Catalysed by 3-deoxy-7-phosphoheptulonate synthase: MADE_1007295.
  2-Dehydro-3-deoxy-D-arabino-heptonate 7-phosphate <=> 3-Dehydroquinate. 2-Dehydro-3-deoxy-D-arabino-heptonate 7-phosphate <=> 3-Dehydroquinate + Orthophosphate (R03083, EC 4.2.3.4). Catalysed by 3-dehydroquinate synthase: aroB (MADE_1002560).
  Shikimate <=> Shikimate 3-phosphate. ATP + Shikimate <=> ADP + Shikimate 3-phosphate (R02412, EC 2.7.1.71). Catalysed by shikimate kinase: aroK (MADE_1002565).
  Acetate <=> Acetyl phosphate. ATP + Acetate <=> ADP + Acetyl phosphate (R00315, EC 2.7.2.1). Catalysed by acetate kinase: MADE_1007120.
  Acetate <=> Acetyl-CoA. ATP + Acetate + CoA <=> AMP + Diphosphate + Acetyl-CoA (R00235, EC 6.2.1.1). Catalysed by acetyl-CoA synthetase: MADE_000001023135.
  5,10-Methylenetetrahydrofolate <=> 5-Methyltetrahydrofolate. 5-Methyltetrahydrofolate + NAD+ <=> 5,10-Methylenetetrahydrofolate + NADH + H+ (R07168, EC 1.5.1.54). Catalysed by methylenetetrahydrofolate reductase (NADH): metF (MADE_1018325).
  2-Dehydro-3-deoxy-D-gluconate <=> 2-Dehydro-3-deoxy-6-phospho-D-gluconate. ATP + 2-Dehydro-3-deoxy-D-gluconate <=> ADP + 2-Dehydro-3-deoxy-6-phospho-D-gluconate (R01541, EC 2.7.1.45). Catalysed by 2-dehydro-3-deoxygluconokinase: MADE_1016570.
  Hypoxanthine <=> Xanthine. Hypoxanthine + NAD+ + H2O <=> Xanthine + NADH + H+ (R01768, EC 1.17.1.4). Catalysed by xanthine dehydrogenase small subunit: MADE_1007940; xanthine dehydrogenase large subunit: MADE_1007935; xanthine dehydrogenase YagT iron-sulfur-binding subunit: MADE_1014115.
  Xanthine <=> Urate. Xanthine + NAD+ + H2O <=> Urate + NADH + H+ (R02103, EC 1.17.1.4). Catalysed by xanthine dehydrogenase small subunit: MADE_1007940; xanthine dehydrogenase large subunit: MADE_1007935; xanthine dehydrogenase YagT iron-sulfur-binding subunit: MADE_1014115.
  Thiamin monophosphate <=> Thiamine. Thiamin monophosphate + H2O <=> Thiamine + Orthophosphate (R02135, EC 3.1.3.1). Catalysed by alkaline phosphatase: MADE_1013045.
  UDP-N-acetyl-alpha-D-glucosamine <=> UDP-2-acetamido-2,6-dideoxy-beta-L-arabino-hexos-4-ulose. UDP-N-acetyl-alpha-D-glucosamine <=> UDP-2-acetamido-2,6-dideoxy-beta-L-arabino-hexos-4-ulose + H2O (R09697, EC 4.2.1.115). Catalysed by UDP-N-acetylglucosamine 4,6-dehydratase: MADE_1005870.
  2-trans,6-trans-Farnesal <=> Farnesoic acid. 2-trans,6-trans-Farnesal + NAD+ + H2O <=> Farnesoic acid + NADH + H+ (R08146, EC 1.2.1.3). Catalysed by aldehyde dehydrogenase (NAD+): MADE_1002940.
  N-Carbamoyl-L-aspartate <=> (S)-Dihydroorotate. (S)-Dihydroorotate + H2O <=> N-Carbamoyl-L-aspartate (R01993, EC 3.5.2.3). Catalysed by dihydroorotase: MADE_000001023380.
  Orotate + 5-Phospho-alpha-D-ribose 1-diphosphate <=> Orotidine 5'-phosphate. Orotidine 5'-phosphate + Diphosphate <=> Orotate + 5-Phospho-alpha-D-ribose 1-diphosphate (R01870, EC 2.4.2.10). Catalysed by orotate phosphoribosyltransferase: pyrE (MADE_1020275).
  S-Adenosyl-L-homocysteine <=> S-Ribosyl-L-homocysteine. S-Adenosyl-L-homocysteine + H2O <=> S-Ribosyl-L-homocysteine + Adenine (R00194, EC 3.2.2.9). Catalysed by adenosylhomocysteine nucleosidase: MADE_1015805.
  dUMP <=> dTMP. dUMP + 5,10-Methylenetetrahydrofolate <=> Dihydrofolate + dTMP (R02101, EC 2.1.1.45). Catalysed by thymidylate synthase: MADE_1003460.
  Pseudaminic acid <=> CMP-pseudaminic acid. Pseudaminic acid + CTP <=> CMP-pseudaminic acid + Diphosphate (R09843, EC 2.7.7.81). Catalysed by pseudaminic acid cytidylyltransferase: MADE_1005860.
  (2R)-3-Sulfolactate <=> 3-Sulfopyruvate. (2R)-3-Sulfolactate + NAD+ <=> 3-Sulfopyruvate + NADH + H+ (R07136, EC 1.1.1.37). Catalysed by malate dehydrogenase: MADE_000001023020.
  Sedoheptulose 7-phosphate <=> D-glycero-beta-D-manno-Heptose 7-phosphate (R05645, EC 5.3.1.28). Catalysed by D-sedoheptulose 7-phosphate isomerase: MADE_1015640.
  4-Maleylacetoacetate <=> 4-Fumarylacetoacetate (R03181, EC 5.2.1.2). Catalysed by maleylacetoacetate isomerase: MADE_1006190.
  L-Aspartate <=> beta-Alanine. L-Aspartate <=> beta-Alanine + CO2 (R00489, EC 4.1.1.15). Catalysed by glutamate decarboxylase: MADE_1018450.
  (R)-Pantoate + beta-Alanine <=> Pantothenate. ATP + (R)-Pantoate + beta-Alanine <=> AMP + Diphosphate + Pantothenate (R02473, EC 6.3.2.1). Catalysed by pantoate--beta-alanine ligase: panC (MADE_1018445).
  1-Dephospho-KDO2-lipid A <=> 1-PEtN-KDO2-lipid A. Phosphatidylethanolamine + 1-Dephospho-KDO2-lipid A <=> Diacylglycerol + 1-PEtN-KDO2-lipid A (R12202, EC 2.7.8.43). Catalysed by lipid A ethanolaminephosphotransferase: MADE_000001020715.
  N-Succinyl-L-glutamate 5-semialdehyde <=> N-Succinyl-L-glutamate. N-Succinyl-L-glutamate 5-semialdehyde + NAD+ + H2O <=> N-Succinyl-L-glutamate + NADH + H+ (R05049, EC 1.2.1.71). Catalysed by succinylglutamic semialdehyde dehydrogenase: astD (MADE_1002500).
  (8S)-3',8-Cyclo-7,8-dihydroguanosine 5'-triphosphate <=> Precursor Z. (8S)-3',8-Cyclo-7,8-dihydroguanosine 5'-triphosphate + H2O <=> Precursor Z + Diphosphate (R11372, EC 4.6.1.17). Catalysed by cyclic pyranopterin monophosphate synthase: moaC (MADE_1013530).
  Uracil <=> (Z)-3-Ureidoacrylate peracid. Uracil + Reduced FMN + Oxygen <=> (Z)-3-Ureidoacrylate peracid + FMN (R09936, EC 1.14.99.46). Catalysed by flavin reductase: MADE_000001022885.
  3-Aminopropanal <=> beta-Alanine. 3-Aminopropanal + NAD+ + H2O <=> beta-Alanine + NADH + H+ (R00904, EC 1.2.1.3). Catalysed by aldehyde dehydrogenase (NAD+): MADE_1002940.
  8-Amino-7-(carboxyamino)nonanoate <=> Dethiobiotin. 8-Amino-7-(carboxyamino)nonanoate + ATP <=> Dethiobiotin + ADP + Orthophosphate (R12934, EC 6.3.3.3). Catalysed by dethiobiotin synthetase: MADE_1007270.
  L-Glutamate + L-Cysteine <=> gamma-L-Glutamyl-L-cysteine. ATP + L-Glutamate + L-Cysteine <=> ADP + Orthophosphate + gamma-L-Glutamyl-L-cysteine (R00894, EC 6.3.2.2). Catalysed by glutamate---cysteine ligase: MADE_1006495.
  AMP <=> ADP. ATP + AMP <=> 2 ADP (R00127, EC 2.7.4.3). Catalysed by adenylate kinase: adk (MADE_1013250).
  Xanthosine 5'-phosphate <=> GMP. ATP + Xanthosine 5'-phosphate + Ammonia <=> AMP + Diphosphate + GMP (R01230, EC 6.3.5.2). Catalysed by GMP synthase (glutamine-hydrolysing): guaA (MADE_1005260).
  Xanthosine 5'-phosphate <=> GMP. ATP + Xanthosine 5'-phosphate + L-Glutamine + H2O <=> AMP + Diphosphate + GMP + L-Glutamate (R01231, EC 6.3.5.2). Catalysed by GMP synthase (glutamine-hydrolysing): guaA.
  UTP <=> CTP. ATP + UTP + Ammonia <=> ADP + Orthophosphate + CTP (R00571, EC 6.3.4.2). Catalysed by CTP synthase: pyrG (MADE_1004720).
  UTP <=> CTP. ATP + UTP + L-Glutamine + H2O <=> ADP + Orthophosphate + CTP + L-Glutamate (R00573, EC 6.3.4.2). Catalysed by CTP synthase: pyrG.
  1D-myo-Inositol 3-phosphate <=> myo-Inositol. 1D-myo-Inositol 3-phosphate + H2O <=> myo-Inositol + Orthophosphate (R01187, EC 3.1.3.25). Catalysed by myo-inositol-1(or 4)-monophosphatase: MADE_1012935.
  L-Arginine <=> Agmatine. L-Arginine <=> Agmatine + CO2 (R00566, EC 4.1.1.19). Catalysed by arginine decarboxylase: MADE_1019500.
  N4-Acetylaminobutanal <=> 4-Acetamidobutanoate. N4-Acetylaminobutanal + NAD+ + H2O <=> 4-Acetamidobutanoate + NADH + H+ (R05050, EC 1.2.1.3). Catalysed by aldehyde dehydrogenase (NAD+): MADE_1002940.
  2,5-Dioxopentanoate <=> 2-Oxoglutarate. 2,5-Dioxopentanoate + NADP+ + H2O <=> 2-Oxoglutarate + NADPH + H+ (R00264, EC 1.2.1.3). Catalysed by aldehyde dehydrogenase (NAD+): MADE_1002940.
  Sedoheptulose 7-phosphate <=> D-glycero-alpha-D-manno-Heptose 7-phosphate (R09769, EC 5.3.1.28). Catalysed by D-sedoheptulose 7-phosphate isomerase: MADE_1015640.
  3-(Methylthio)propanoyl-CoA <=> 3-(Methylthio)acryloyl-CoA. 3-(Methylthio)propanoyl-CoA + Acceptor <=> 3-(Methylthio)acryloyl-CoA + Reduced acceptor (R11130, EC 1.3.99.41). Catalysed by 3-(methylsulfanyl)propanoyl-CoA dehydrogenase: MADE_1008830.
  1,6-Anhydro-N-acetyl-beta-muramate <=> N-Acetylmuramic acid 6-phosphate. ATP + 1,6-Anhydro-N-acetyl-beta-muramate + H2O <=> ADP + N-Acetylmuramic acid 6-phosphate (R12755, EC 2.7.1.170). Catalysed by anhydro-N-acetylmuramic acid kinase: MADE_1015855.
  3-Phosphonooxypyruvate <=> O-Phospho-L-serine. O-Phospho-L-serine + 2-Oxoglutarate <=> 3-Phosphonooxypyruvate + L-Glutamate (R04173, EC 2.6.1.52). Catalysed by phosphoserine aminotransferase: MADE_000001022120.
  L-Glutamate <=> 4-Aminobutanoate. L-Glutamate <=> 4-Aminobutanoate + CO2 (R00261, EC 4.1.1.15). Catalysed by glutamate decarboxylase: MADE_1018450.
  Phosphatidylserine <=> Phosphatidylethanolamine. Phosphatidylserine <=> Phosphatidylethanolamine + CO2 (R02055, EC 4.1.1.65). Catalysed by phosphatidylserine decarboxylase: psd (MADE_1002750).
  L-Arogenate <=> L-Phenylalanine. L-Arogenate <=> L-Phenylalanine + H2O + CO2 (R00691, EC 4.2.1.51). Catalysed by chorismate mutase / prephenate dehydratase: pheA.
  Choline <=> Betaine aldehyde. Choline + Acceptor <=> Betaine aldehyde + Reduced acceptor (R01025, EC 1.1.99.1). Catalysed by choline dehydrogenase: MADE_000001022440.
  Hexadecanoic acid <=> Palmitoyl-CoA. ATP + Hexadecanoic acid + CoA <=> AMP + Palmitoyl-CoA + Diphosphate (R01280, EC 6.2.1.3). Catalysed by long-chain-fatty-acid---CoA ligase: MADE_1003915, MADE_1011955, MADE_1012210, MADE_1013650.
  2-Oxoadipate <=> Glutaryl-CoA. 2-Oxoadipate + CoA + NAD+ <=> Glutaryl-CoA + CO2 + NADH + H+ (R01933, EC 1.2.1.-). Catalysed by dihydrolipoyl dehydrogenase: MADE_1014970.
  Malonyl-[acyl-carrier protein] + Hexadecanoyl-[acp] <=> 3-Oxostearoyl-[acp]. Hexadecanoyl-[acp] + Malonyl-[acyl-carrier protein] <=> 3-Oxostearoyl-[acp] + Acyl-carrier protein + CO2 (R07762, EC 2.3.1.179, 2.3.1.41). Catalysed by 3-oxoacyl-[acyl-carrier-protein] synthase I: MADE_1011950; 3-oxoacyl-[acyl-carrier-protein] synthase II: MADE_1008710.
  (3R)-3-Hydroxyoctadecanoyl-[acyl-carrier protein] <=> (2E)-Octadecenoyl-[acp]. (3R)-3-Hydroxyoctadecanoyl-[acyl-carrier protein] <=> (2E)-Octadecenoyl-[acp] + H2O (R07764, EC 2.3.1.-, 4.2.1.-). Catalysed by 3-hydroxyacyl-[acyl-carrier-protein] dehydratase: MADE_1005370.
  CoA <=> Acyl-carrier protein. CoA + Apo-[acyl-carrier protein] <=> Adenosine 3',5'-bisphosphate + Acyl-carrier protein (R01625, EC 2.7.8.7). Catalysed by holo-[acyl-carrier protein] synthase: acpS (MADE_1004035).
  Acetoacetyl-CoA <=> Acetoacetate. Succinyl-CoA + Acetoacetate <=> Succinate + Acetoacetyl-CoA (R00410, EC 2.8.3.5). Catalysed by 3-oxoacid CoA-transferase subunit A: MADE_1009835.
  (S)-3-Hydroxybutanoyl-CoA <=> (R)-3-Hydroxybutanoyl-CoA (R03276, EC 5.1.2.3). Catalysed by 3-hydroxyacyl-CoA dehydrogenase / enoyl-CoA hydratase / 3-hydroxybutyryl-CoA epimerase: fadJ; 3-hydroxyacyl-CoA dehydrogenase / enoyl-CoA hydratase / 3-hydroxybutyryl-CoA epimerase / enoyl-CoA isomerase: fadB.
  Crotonoyl-CoA <=> Butanoyl-CoA. Butanoyl-CoA + NAD+ <=> Crotonoyl-CoA + NADH + H+ (R01171, EC 1.3.1.44). Catalysed by enoyl-[acyl-carrier protein] reductase / trans-2-enoyl-CoA reductase (NAD+): MADE_000001022990.
  Propanoyl-CoA <=> Enzyme N6-(S-propyldihydrolipoyl)lysine. Propanoyl-CoA + Enzyme N6-(dihydrolipoyl)lysine <=> CoA + Enzyme N6-(S-propyldihydrolipoyl)lysine (R10998, EC 2.3.1.168). Catalysed by 2-oxoisovalerate dehydrogenase E2 component (dihydrolipoyl transacylase): MADE_1009910.
  L-Glutamate <=> L-Glutamine. L-Glutamine + H2O <=> L-Glutamate + Ammonia (R00256, EC 3.5.1.2, 6.3.5.5). Catalysed by glutaminase: MADE_1013040; carbamoyl-phosphate synthase large subunit: carB; carbamoyl-phosphate synthase small subunit: MADE_1007090.
  2-Oxoglutarate <=> L-Glutamate. 2 L-Glutamate + NADP+ <=> L-Glutamine + 2-Oxoglutarate + NADPH + H+ (R00114, EC 1.4.1.13). Catalysed by glutamate synthase (NADPH) large chain: gltB; glutamate synthase (NADPH) small chain: MADE_1015790.
  2-Oxoglutarate <=> L-Glutamate. L-Glutamate + NAD+ + H2O <=> 2-Oxoglutarate + Ammonia + NADH + H+ (R00243, EC 1.4.1.2). Catalysed by glutamate dehydrogenase: MADE_1010165.
  (4R)-4-Hydroxy-2-oxoglutarate <=> L-erythro-4-Hydroxyglutamate. L-erythro-4-Hydroxyglutamate + 2-Oxoglutarate <=> (4R)-4-Hydroxy-2-oxoglutarate + L-Glutamate (R05052, EC 2.6.1.1). Catalysed by aspartate aminotransferase: MADE_1013705.
  (4R)-4-Hydroxy-2-oxoglutarate <=> L-erythro-4-Hydroxyglutamate. D-Aspartate + (4R)-4-Hydroxy-2-oxoglutarate <=> Oxaloacetate + L-erythro-4-Hydroxyglutamate (R05053, EC 2.6.1.21). Catalysed by D-alanine transaminase: MADE_1013355.
  L-Serine + Glyoxylate <=> Glycine + Hydroxypyruvate. L-Serine + Pyruvate <=> Hydroxypyruvate + L-Alanine (R00585, EC 2.6.1.51). Catalysed by alanine-glyoxylate transaminase / serine-glyoxylate transaminase / serine-pyruvate transaminase: MADE_1010110.
  Hydroxypyruvate <=> 2-Hydroxy-3-oxopropanoate (R01394, EC 5.3.1.22). Catalysed by hydroxypyruvate isomerase: MADE_1002105.
  Glycine <=> L-2-Amino-3-oxobutanoic acid. Acetyl-CoA + Glycine <=> CoA + L-2-Amino-3-oxobutanoic acid (R00371, EC 2.3.1.29). Catalysed by glycine C-acetyltransferase: MADE_1000315.
  L-Threonine <=> L-2-Amino-3-oxobutanoic acid. L-Threonine + NAD+ <=> L-2-Amino-3-oxobutanoic acid + NADH + H+ (R01465, EC 1.1.1.103). Catalysed by threonine 3-dehydrogenase: tdh (MADE_1000320).
  Acetate <=> Acetyl adenylate. ATP + Acetate <=> Diphosphate + Acetyl adenylate (R00316, EC 6.2.1.1). Catalysed by acetyl-CoA synthetase: MADE_000001023135.
  Acetyl adenylate <=> Acetyl-CoA. Acetyl adenylate + CoA <=> AMP + Acetyl-CoA (R00236, EC 6.2.1.1). Catalysed by acetyl-CoA synthetase: MADE_000001023135.
  Acetaldehyde <=> Acetate. Acetaldehyde + NAD+ + H2O <=> Acetate + NADH + H+ (R00710, EC 1.2.1.3). Catalysed by aldehyde dehydrogenase (NAD+): MADE_1002940.
  Pyruvate <=> Acetyl-CoA. Pyruvate + CoA + NAD+ <=> Acetyl-CoA + CO2 + NADH + H+ (R00209, EC 1.2.1.104). Catalysed by pyruvate dehydrogenase E1 component: aceE (MADE_1014980); dihydrolipoyl dehydrogenase: MADE_1014970.
  Pyruvate <=> L-Cysteine. L-Cysteine + H2O <=> Hydrogen sulfide + Pyruvate + Ammonia (R00782, EC 4.4.1.13). Catalysed by cysteine-S-conjugate beta-lyase: MADE_1010620, MADE_1015965.
  L-Cystine <=> Thiocysteine. L-Cystine + H2O <=> Pyruvate + Ammonia + Thiocysteine (R02408, EC 4.4.1.13). Catalysed by cysteine-S-conjugate beta-lyase: MADE_1010620, MADE_1015965.
  L-Cysteate <=> 3-Sulfopyruvate. L-Cysteate + 2-Oxoglutarate <=> 3-Sulfopyruvate + L-Glutamate (R02433, EC 2.6.1.1). Catalysed by aspartate aminotransferase: MADE_1013705.
  Pyruvate <=> D-Alanine. D-Alanine + 2-Oxoglutarate <=> Pyruvate + D-Glutamate (R01148, EC 2.6.1.21). Catalysed by D-alanine transaminase: MADE_1013355.
  D-Alanine <=> D-Alanyl-D-alanine. ATP + 2 D-Alanine <=> ADP + Orthophosphate + D-Alanyl-D-alanine (R01150, EC 6.3.2.4). Catalysed by D-alanine-D-alanine ligase: ddl (MADE_1015140).
  Pyruvate <=> D-Alanine. D-Amino acid + Pyruvate <=> 2-Oxo acid + D-Alanine (R01344, EC 2.6.1.21). Catalysed by D-alanine transaminase: MADE_1013355.
  Pyruvate <=> Mercaptopyruvate. Mercaptopyruvate + Thioredoxin <=> Hydrogen sulfide + Pyruvate + Thioredoxin disulfide (R03105, EC 2.8.1.2). Catalysed by thiosulfate/3-mercaptopyruvate sulfurtransferase: MADE_1010510.
  3-Sulfinylpyruvate <=> 3-Sulfino-L-alanine. 3-Sulfino-L-alanine + 2-Oxoglutarate <=> 3-Sulfinylpyruvate + L-Glutamate (R02619, EC 2.6.1.1). Catalysed by aspartate aminotransferase: MADE_1013705.
  L-Cysteine + [Enzyme]-cysteine <=> [Enzyme]-S-sulfanylcysteine. [Enzyme]-cysteine + L-Cysteine <=> [Enzyme]-S-sulfanylcysteine + L-Alanine (R07460, EC 2.8.1.7). Catalysed by cysteine desulfurase: MADE_1012910.
  3-Sulfino-L-alanine <=> Hypotaurine. 3-Sulfino-L-alanine <=> Hypotaurine + CO2 (R02466, EC 4.1.1.15). Catalysed by glutamate decarboxylase: MADE_1018450.
  Taurine <=> L-Cysteate. L-Cysteate <=> Taurine + CO2 (R01682, EC 4.1.1.15). Catalysed by glutamate decarboxylase: MADE_1018450.
  Mercaptopyruvate <=> L-Cysteine. L-Cysteine + 2-Oxoglutarate <=> Mercaptopyruvate + Glutamate (R00896, EC 2.6.1.1). Catalysed by aspartate aminotransferase: MADE_1013705.
  Methylglyoxal <=> Hydroxyacetone. Methylglyoxal + NADPH + H+ <=> Hydroxyacetone + NADP+ (R02528, EC 1.1.1.-). Catalysed by NADP-dependent alcohol dehydrogenase: MADE_1011825.
  Glyoxylate <=> Glycolate. Glycolate + NAD+ <=> Glyoxylate + NADH + H+ (R00717, EC 1.1.1.29). Catalysed by glycerate dehydrogenase: MADE_1020190.
  2-Oxoglutarate <=> Succinyl-CoA. 2-Oxoglutarate + CoA + NAD+ <=> Succinyl-CoA + CO2 + NADH + H+ (R08549, EC 1.2.1.105). Catalysed by 2-oxoglutarate dehydrogenase E1 component: MADE_1009495; dihydrolipoyl dehydrogenase: MADE_1014970.
  D-Glutamate <=> D-Glutamine. D-Glutamine + H2O <=> D-Glutamate + Ammonia (R01579, EC 3.5.1.2). Catalysed by glutaminase: MADE_1013040.
  2-Methylprop-2-enoyl-CoA <=> (S)-3-Hydroxyisobutyryl-CoA. 2-Methylprop-2-enoyl-CoA + H2O <=> (S)-3-Hydroxyisobutyryl-CoA (R04224, EC 4.2.1.17). Catalysed by 3-hydroxyacyl-CoA dehydrogenase / enoyl-CoA hydratase / 3-hydroxybutyryl-CoA epimerase: fadJ; 3-hydroxyacyl-CoA dehydrogenase / enoyl-CoA hydratase / 3-hydroxybutyryl-CoA epimerase / enoyl-CoA isomerase: fadB.
  (S)-Methylmalonate semialdehyde <=> Methylmalonate. (S)-Methylmalonate semialdehyde + NAD+ + H2O <=> Methylmalonate + NADH + H+ (R03869, EC 1.2.1.3). Catalysed by aldehyde dehydrogenase (NAD+): MADE_1002940.
  2-Methylpropanoyl-CoA <=> [Dihydrolipoyllysine-residue (2-methylpropanoyl)transferase] S-(2-methylpropanoyl)dihydrolipoyllysine. 2-Methylpropanoyl-CoA + Enzyme N6-(dihydrolipoyl)lysine <=> CoA + [Dihydrolipoyllysine-residue (2-methylpropanoyl)transferase] S-(2-methylpropanoyl)dihydrolipoyllysine (R02662, EC 2.3.1.168). Catalysed by 2-oxoisovalerate dehydrogenase E2 component (dihydrolipoyl transacylase): MADE_1009910.
  (9Z,12Z,15Z)-Octadecatrienoic acid <=> Phosphatidylcholine. Phosphatidylcholine + H2O <=> 1-Acyl-sn-glycero-3-phosphocholine + (9Z,12Z,15Z)-Octadecatrienoic acid (R07859, EC 3.1.1.4). Catalysed by phospholipase A1/A2: MADE_1005285.
  Phosphatidylcholine <=> Phosphatidate. Phosphatidylcholine + H2O <=> Phosphatidate + Choline (R01310, EC 3.1.4.4). Catalysed by phospholipase D1/2: MADE_1016615.
  (9Z,12Z,15Z)-Octadecatrienoic acid <=> Phosphatidylcholine. Phosphatidylcholine + H2O <=> 2-Acyl-sn-glycero-3-phosphocholine + (9Z,12Z,15Z)-Octadecatrienoic acid (R07860, EC 3.1.1.32). Catalysed by phospholipase A1/A2: MADE_1005285.
  D-Phenylalanine <=> Phenylpyruvate. D-Phenylalanine + 2-Oxoglutarate <=> Phenylpyruvate + D-Glutamate (R01582, EC 2.6.1.21). Catalysed by D-alanine transaminase: MADE_1013355.
  2-Phenylacetamide <=> Phenylacetic acid. 2-Phenylacetamide + H2O <=> Phenylacetic acid + Ammonia (R02540, EC 3.5.1.4). Catalysed by amidase: MADE_1008035, MADE_1019715.
  L-Phenylalanine <=> 2-Phenylacetamide. L-Phenylalanine + Oxygen <=> 2-Phenylacetamide + CO2 (R00698, EC 1.11.1.21). Catalysed by catalase-peroxidase: MADE_1016605.
  L-Phenylalanine <=> L-Tyrosine. Tetrahydrobiopterin + L-Phenylalanine + Oxygen <=> Dihydrobiopterin + L-Tyrosine + H2O (R01795, EC 1.14.16.1). Catalysed by phenylalanine-4-hydroxylase: phhA (MADE_1006175).
  Mandelonitrile <=> Prunasin. Prunasin + H2O <=> Mandelonitrile + D-Glucose (R02558, EC 3.2.1.21). Catalysed by beta-glucosidase: MADE_1019030; beta-glucosidase: MADE_1019040.
  Prunasin <=> Amygdalin. Prunasin + D-Glucose <=> Amygdalin + H2O (R02985, EC 3.2.1.21). Catalysed by beta-glucosidase: MADE_1019030; beta-glucosidase: MADE_1019040.
  Quercetin <=> Isoquercitrin. Isoquercitrin + H2O <=> Quercetin + beta-D-Glucose (R13065, EC 3.2.1.21). Catalysed by beta-glucosidase: MADE_1019030; beta-glucosidase: MADE_1019040.
  4-Coumaryl alcohol <=> p-Hydroxyphenyl lignin (R04007, EC 1.11.1.21). Catalysed by catalase-peroxidase: MADE_1016605.
  Coniferyl alcohol <=> Guaiacyl lignin (R02596, EC 1.11.1.21). Catalysed by catalase-peroxidase: MADE_1016605.
  Sinapyl alcohol <=> Syringyl lignin (R03919, EC 1.11.1.21). Catalysed by catalase-peroxidase: MADE_1016605.
  Itaconate <=> Itaconyl-CoA. ATP + Itaconate + CoA <=> ADP + Orthophosphate + Itaconyl-CoA (R02404, EC 6.2.1.5). Catalysed by succinyl-CoA synthetase beta subunit: sucC.
  Glycerone phosphate <=> Methylglyoxal. Glycerone phosphate <=> Methylglyoxal + Orthophosphate (R01016, EC 4.2.3.3). Catalysed by methylglyoxal synthase: mgsA (MADE_1002670).
  GTP <=> Guanosine 3'-diphosphate 5'-triphosphate. ATP + GTP <=> AMP + Guanosine 3'-diphosphate 5'-triphosphate (R00429, EC 2.7.6.5). Catalysed by GTP diphosphokinase / guanosine-3',5'-bis(diphosphate) 3'-diphosphatase: MADE_1000770.
  Guanosine 3',5'-bis(diphosphate) <=> GDP. Guanosine 3',5'-bis(diphosphate) + H2O <=> GDP + Diphosphate (R00336, EC 3.1.7.2). Catalysed by GTP diphosphokinase / guanosine-3',5'-bis(diphosphate) 3'-diphosphatase: MADE_1000770.
  GTP <=> 3',5'-Cyclic GMP. GTP <=> 3',5'-Cyclic GMP + Diphosphate (R00434, EC 4.6.1.1). Catalysed by adenylate cyclase, class 1: MADE_1014070.
  Tetrahydrofolate <=> 10-Formyltetrahydrofolate. 10-Formyltetrahydrofolate + H2O <=> Formate + Tetrahydrofolate (R00944, EC 3.5.1.10). Catalysed by formyltetrahydrofolate deformylase: MADE_1002370.
  Tetrahydrofolate <=> 5,10-Methenyltetrahydrofolate. 5'-Phosphoribosylglycinamide + 5,10-Methenyltetrahydrofolate + H2O <=> 5'-Phosphoribosyl-N-formylglycinamide + Tetrahydrofolate (R04326, EC 2.1.2.2). Catalysed by phosphoribosylglycinamide formyltransferase 1: purN.
